Glycine, serine and threonine metabolism in Crinalium epipsammum PCC 9333
Subsystem of Path2Models BMID000000142167, a genome-scale metabolic model of Crinalium epipsammum PCC 9333. It holds 23 reactions and 22 genes.
The model assigns no subsystems; reactions are grouped by the KEGG pathway of their KEGG reaction, so a group may be only a fragment of its pathway. Arrows are two-way because the pipeline did not curate directions.

1. R08050, EC 1.14.11.-
   2-oxoglutarate + ectoine zwitterion + dioxygen <=> 5-hydroxyectoine + CO(2) + succinate(2-)  (intracellular)
   Genes: Cri9333_1598

2. glycine:lipoylprotein oxidoreductase (decarboxylating and acceptor-aminomethylating), EC 1.4.4.2
   CO(2) + S(8)-aminomethyldihydrolipoylprotein <=> glycine + lipoylprotein  (intracellular)
   Genes: Cri9333_1971

3. L-Serine:glyoxylate aminotransferase, EC 2.6.1.45
   L-serine + glyoxylate <=> glycine + 3-hydroxypyruvate  (intracellular)
   Genes: Cri9333_4496 or Cri9333_0135

4. 5,10-Methylenetetrahydrofolate:glycine hydroxymethyltransferase, EC 2.1.2.1
   (6R)-5,10-methylenetetrahydrofolate + H2O + glycine <=> L-serine + (6S)-5,6,7,8-tetrahydrofolate  (intracellular)
   Genes: Cri9333_0135 or Cri9333_1973

5. L-Serine:pyruvate aminotransferase, EC 2.6.1.51
   pyruvate + L-serine <=> L-alanine zwitterion + 3-hydroxypyruvate  (intracellular)
   Genes: Cri9333_4496

6. L-serine ammonia-lyase, EC 4.2.1.13, 4.3.1.15, 4.3.1.17, 4.3.1.19
   NH4(+) + pyruvate <=> L-serine  (intracellular)
   Genes: Cri9333_2653 or Cri9333_3279

7. L-serine hydro-lyase [adding 1-C-(indol-3-yl)glycerol 3-phosphate; L-tryptophan and glyceraldehyde-3-phosphate-forming], EC 4.2.1.20
   H2O + D-glyceraldehyde 3-phosphate + L-tryptophan zwitterion <=> L-serine + (1S,2R)-1-C-(indol-3-yl)glycerol 3-phosphate(2-)  (intracellular)
   Genes: Cri9333_1472 or Cri9333_3505

8. S-aminomethyldihydrolipoylprotein:(6S)-tetrahydrofolate aminomethyltransferase (ammonia-forming), EC 2.1.2.10
   NH4(+) + dihydrolipoylprotein + (6R)-5,10-methylenetetrahydrofolate <=> (6S)-5,6,7,8-tetrahydrofolate + S(8)-aminomethyldihydrolipoylprotein  (intracellular)
   Genes: Cri9333_1973 or Cri9333_0135

9. Glycine:2-oxoglutarate aminotransferase, EC 2.6.1.4, 2.6.1.44
   2-oxoglutarate + glycine <=> glyoxylate + L-glutamate  (intracellular)
   Genes: Cri9333_4496

10. Glycine:ferricytochrome-c oxidoreductase (deaminating), EC 1.4.2.1
   H2O + 2 ferricytochrome c + glycine <=> 2 H(+) + NH4(+) + 2 ferrocytochrome c + glyoxylate  (intracellular)
   Genes: Cri9333_4496

11. glycine:oxygen oxidoreductase (deaminating), EC 1.4.3.19, 1.4.3.3
   H2O + glycine + dioxygen <=> NH4(+) + hydrogen peroxide + glyoxylate  (intracellular)
   Genes: Cri9333_4496

12. L-threonine ammonia-lyase (2-oxobutanoate-forming), EC 4.3.1.19
   NH4(+) + 2-oxobutanoate <=> L-threonine zwitterion  (intracellular)
   Genes: Cri9333_2653 or Cri9333_3279

13. O-phospho-L-homoserine phosphate-lyase (adding water;L-threonine-forming), EC 4.2.3.1, 4.2.99.2
   O-phosphonato-L-homoserine(2-) + H2O <=> L-threonine zwitterion + phosphate  (intracellular)
   Genes: Cri9333_1684 or Cri9333_4358

14. dihydrolipoylprotein:NAD+ oxidoreductase, EC 1.8.1.4
   H(+) + NADH(2-) + lipoylprotein <=> dihydrolipoylprotein + NAD(+)  (intracellular)
   Genes: Cri9333_3573

15. 3-Phospho-D-glycerate:NAD+ 2-oxidoreductase, EC 1.1.1.95
   H(+) + NADH(2-) + 3-phospho-hydroxypyruvate <=> 3-phospho-D-glycerate + NAD(+)  (intracellular)
   Genes: Cri9333_1821

16. 2-Phospho-D-glycerate 2,3-phosphomutase, EC 5.4.2.1, 5.4.2.4
   3-phospho-D-glycerate <=> 2-phospho-D-glycerate  (intracellular)
   Genes: Cri9333_1003 or Cri9333_2194 or Cri9333_2285

17. ATP:(R)-glycerate 3-phosphotransferase, EC 2.7.1.31
   H(+) + 3-phospho-D-glycerate + ADP <=> D-glycerate + ATP  (intracellular)
   Genes: Cri9333_3155

18. L-Homoserine:NAD+ oxidoreductase, EC 1.1.1.3
   H(+) + NADH(2-) + L-aspartate 4-semialdehyde <=> L-homoserine zwitterion + NAD(+)  (intracellular)
   Genes: Cri9333_3052

19. ATP:L-homoserine O-phosphotransferase, EC 2.7.1.39
   H(+) + O-phosphonato-L-homoserine(2-) + ADP <=> ATP + L-homoserine zwitterion  (intracellular)
   Genes: Cri9333_1469

20. L-homoserine:NADP+ oxidoreductase, EC 1.1.1.3
   H(+) + L-aspartate 4-semialdehyde + NADPH <=> L-homoserine zwitterion + NADP(+)  (intracellular)
   Genes: Cri9333_3052

21. L-Aspartate-4-semialdehyde:NADP+ oxidoreductase (phosphorylating), EC 1.2.1.11
   H(+) + 4-phosphonato-L-aspartic acid(2-) + NADPH <=> L-aspartate 4-semialdehyde + NADP(+) + phosphate  (intracellular)
   Genes: Cri9333_3952

22. ATP:L-aspartate 4-phosphotransferase, EC 2.7.2.4
   ATP + L-aspartate(1-) <=> 4-phosphonato-L-aspartic acid(2-) + ADP  (intracellular)
   Genes: Cri9333_1096

23. Trimethylaminoacetate:L-homosysteine S-methyltransferase, EC 2.1.1.5
   homocysteine zwitterion + betaine <=> N,N-dimethylglycine zwitterion + L-methionine zwitterion  (intracellular)
   Genes: Cri9333_0042

Genes: Cri9333_1003, Cri9333_2194, Cri9333_2285, Cri9333_1598, Cri9333_3155, Cri9333_4496, Cri9333_0135, Cri9333_1821, Cri9333_1096, Cri9333_1973, Cri9333_2653, Cri9333_3279, Cri9333_1684, Cri9333_4358, Cri9333_3952, Cri9333_1469, Cri9333_1971, Cri9333_3052, Cri9333_3573, Cri9333_1472, Cri9333_3505, Cri9333_0042